EMBL GEMs Selenomonas bovis DSM 23594: Lysine metabolism
Organism: Selenomonas bovis DSM 23594
6 reactions and 3 genes.
The model file names no subsystems; reactions are grouped by the subsystem or pathway that their identifiers have in BiGG, VMH, KEGG or MetaCyc, so a group may be only a fragment of its pathway.

- L-Lysine + O2 => CO2 + H+ + H2O + 5-Aminopentanamide in the cytosol. Lysine oxygenase (EC 1.13.12.2), no gene assigned.
- H2O + 5-Aminopentanamide => 5-Aminopentanoate + Ammonia in the cytosol. APENTAMAH (EC 3.5.1.30), encoded by WP_019543862.1.
- 2-Oxoglutarate + 5-Aminopentanoate <=> L-Glutamate + 5-Oxopentanoate in the cytosol. 5-aminopentanoate:2-oxoglutarate aminotransferase (EC 2.6.1.48), encoded by WP_019543200.1.
- H2O + NAD+ + 5-Oxopentanoate => 2 H+ + NADH + Glutarate in the cytosol. Glutarate-semialdehyde:NAD+ oxidoreductase (EC 1.2.1.20), encoded by WP_019541941.1.
- ATP + CoA + Glutarate => ADP + Phosphate + Glutaryl-CoA in the cytosol. Glutaryl-CoA synthetase (EC 6.2.1.6), no gene assigned.
- FAD + H+ + Glutaryl-CoA => Crotonoyl-CoA + CO2 + FADH2 in the cytosol. Glutaryl-CoA dehydrogenase (citosol) (EC 1.3.99.7), no gene assigned.